One subsystem of NT5032 (franciscozorrilla/melanie_screen_GEMs), a genome-scale metabolic model of an organism or community that the file does not name: 197 reactions and 72 genes (part 2 of 2).
The model file names no subsystems; reactions are grouped by the subsystem or pathway that their identifiers have in BiGG, VMH, KEGG or MetaCyc, so a group may be only a fragment of its pathway.

109. 2-O-alpha-mannosyl-D-glycerate transport via PEP:Pyr PTS (periplasm)
   Phosphoenolpyruvate [cytosol] + 2(alpha-D-Mannosyl)-D-glycerate [periplasm] => 2(alpha-D-Mannosyl-6-phosphate)-D-glycerate [cytosol] + Pyruvate [cytosol]

110. D-mannose transport via PEP:Pyr PTS (periplasm)
   Phosphoenolpyruvate [cytosol] + D-Mannose [periplasm] => D-Mannose 6-phosphate [cytosol] + Pyruvate [cytosol]
   Genes: (NZ_CP075979_1_840 and NZ_CP075979_1_841) or (NZ_CP075979_1_839 and NZ_CP075979_1_840 and NZ_CP075979_1_841)

111. L-methionine transport via ABC system (periplasm)
   ATP [cytosol] + H2O [cytosol] + L-Methionine [periplasm] => ADP [cytosol] + H+ [cytosol] + L-Methionine [cytosol] + Phosphate [cytosol]
   Genes: NZ_CP075979_1_328

112. NMN permease (periplasm)
   NMN [periplasm] => NMN [cytosol]
   Genes: NZ_CP075979_1_416

113. Phosphatidate transport via ABC system (n-C12:0, periplasm)
   ATP [cytosol] + H2O [cytosol] + 1,2-didodecanoyl-sn-glycerol 3-phosphate [cytosol] => ADP [cytosol] + H+ [cytosol] + Phosphate [cytosol] + 1,2-didodecanoyl-sn-glycerol 3-phosphate [periplasm]
   Genes: NZ_CP075979_1_2478 or NZ_CP075979_1_535

114. Phosphatidate transport via ABC system (n-C14:0, periplasm)
   ATP [cytosol] + H2O [cytosol] + 1,2-ditetradecanoyl-sn-glycerol 3-phosphate [cytosol] => ADP [cytosol] + H+ [cytosol] + Phosphate [cytosol] + 1,2-ditetradecanoyl-sn-glycerol 3-phosphate [periplasm]
   Genes: NZ_CP075979_1_2478 or NZ_CP075979_1_535

115. Phosphatidate transport via ABC system (n-C14:1, periplasm)
   ATP [cytosol] + H2O [cytosol] + 1,2-ditetradec-7-enoyl-sn-glycerol 3-phosphate [cytosol] => ADP [cytosol] + H+ [cytosol] + Phosphate [cytosol] + 1,2-ditetradec-7-enoyl-sn-glycerol 3-phosphate [periplasm]
   Genes: NZ_CP075979_1_2478 or NZ_CP075979_1_535

116. Phosphatidate transport via ABC system (n-C16:0, periplasm)
   ATP [cytosol] + H2O [cytosol] + 1,2-dihexadecanoyl-sn-glycerol 3-phosphate [cytosol] => ADP [cytosol] + H+ [cytosol] + Phosphate [cytosol] + 1,2-dihexadecanoyl-sn-glycerol 3-phosphate [periplasm]
   Genes: NZ_CP075979_1_2478 or NZ_CP075979_1_535

117. Phosphatidate transport via ABC system (n-C16:1, periplasm)
   ATP [cytosol] + H2O [cytosol] + 1,2-dihexadec-9-enoyl-sn-glycerol 3-phosphate [cytosol] => ADP [cytosol] + H+ [cytosol] + Phosphate [cytosol] + 1,2-dihexadec-9-enoyl-sn-glycerol 3-phosphate [periplasm]
   Genes: NZ_CP075979_1_2478 or NZ_CP075979_1_535

118. Phosphatidate transport via ABC system (n-C18:0, periplasm)
   ATP [cytosol] + H2O [cytosol] + 1,2-dioctadecanoyl-sn-glycerol 3-phosphate [cytosol] => ADP [cytosol] + H+ [cytosol] + Phosphate [cytosol] + 1,2-dioctadecanoyl-sn-glycerol 3-phosphate [periplasm]
   Genes: NZ_CP075979_1_2478 or NZ_CP075979_1_535

119. Phosphatidate transport via ABC system (n-C18:1, periplasm)
   ATP [cytosol] + H2O [cytosol] + 1,2-dioctadec-11-enoyl-sn-glycerol 3-phosphate [cytosol] => ADP [cytosol] + H+ [cytosol] + Phosphate [cytosol] + 1,2-dioctadec-11-enoyl-sn-glycerol 3-phosphate [periplasm]
   Genes: NZ_CP075979_1_2478 or NZ_CP075979_1_535

120. Phosphatidylethanolamine transport via ABC system (n-C12:0, periplasm)
   ATP [cytosol] + H2O [cytosol] + Phosphatidylethanolamine (didodecanoyl, n-C12:0) [cytosol] => ADP [cytosol] + H+ [cytosol] + Phosphate [cytosol] + Phosphatidylethanolamine (didodecanoyl, n-C12:0) [periplasm]
   Genes: NZ_CP075979_1_2478 or NZ_CP075979_1_535

121. Phosphatidylethanolamine transport via ABC system (n-C14:0, periplasm)
   ATP [cytosol] + H2O [cytosol] + Phosphatidylethanolamine (ditetradecanoyl, n-C14:0) [cytosol] => ADP [cytosol] + H+ [cytosol] + Phosphate [cytosol] + Phosphatidylethanolamine (ditetradecanoyl, n-C14:0) [periplasm]
   Genes: NZ_CP075979_1_2478 or NZ_CP075979_1_535

122. Phosphatidylethanolamine transport via ABC system (n-C14:1, periplasm)
   ATP [cytosol] + H2O [cytosol] + Phosphatidylethanolamine (ditetradec-7-enoyl, n-C14:1) [cytosol] => ADP [cytosol] + H+ [cytosol] + Phosphate [cytosol] + Phosphatidylethanolamine (ditetradec-7-enoyl, n-C14:1) [periplasm]
   Genes: NZ_CP075979_1_2478 or NZ_CP075979_1_535

123. Phosphatidylethanolamine transport via ABC system (n-C16:0, periplasm)
   ATP [cytosol] + H2O [cytosol] + Phosphatidylethanolamine (dihexadecanoyl, n-C16:0) [cytosol] => ADP [cytosol] + H+ [cytosol] + Phosphate [cytosol] + Phosphatidylethanolamine (dihexadecanoyl, n-C16:0) [periplasm]
   Genes: NZ_CP075979_1_2478 or NZ_CP075979_1_535

124. Phosphatidylethanolamine transport via ABC system (n-C16:1, periplasm)
   ATP [cytosol] + H2O [cytosol] + Phosphatidylethanolamine (dihexadec-9enoyl, n-C16:1) [cytosol] => ADP [cytosol] + H+ [cytosol] + Phosphate [cytosol] + Phosphatidylethanolamine (dihexadec-9enoyl, n-C16:1) [periplasm]
   Genes: NZ_CP075979_1_2478 or NZ_CP075979_1_535

125. Phosphatidylethanolamine transport via ABC system (n-C18:0, periplasm)
   ATP [cytosol] + H2O [cytosol] + Phosphatidylethanolamine (dioctadecanoyl, n-C18:0) [cytosol] => ADP [cytosol] + H+ [cytosol] + Phosphate [cytosol] + Phosphatidylethanolamine (dioctadecanoyl, n-C18:0) [periplasm]
   Genes: NZ_CP075979_1_2478 or NZ_CP075979_1_535

126. Phosphatidylethanolamine transport via ABC system (n-C18:1, periplasm)
   ATP [cytosol] + H2O [cytosol] + Phosphatidylethanolamine (dioctadec-11-enoyl, n-C18:1) [cytosol] => ADP [cytosol] + H+ [cytosol] + Phosphate [cytosol] + Phosphatidylethanolamine (dioctadec-11-enoyl, n-C18:1) [periplasm]
   Genes: NZ_CP075979_1_2478 or NZ_CP075979_1_535

127. Phosphatidylglycerol transport via ABC system (n-C12:0, periplasm)
   ATP [cytosol] + H2O [cytosol] + Phosphatidylglycerol (didodecanoyl, n-C12:0) [cytosol] => ADP [cytosol] + H+ [cytosol] + Phosphate [cytosol] + Phosphatidylglycerol (didodecanoyl, n-C12:0) [periplasm]
   Genes: NZ_CP075979_1_2478 or NZ_CP075979_1_535

128. Phosphatidylglycerol transport via ABC system (n-C14:0, periplasm)
   ATP [cytosol] + H2O [cytosol] + Phosphatidylglycerol (ditetradecanoyl, n-C14:0) [cytosol] => ADP [cytosol] + H+ [cytosol] + Phosphate [cytosol] + Phosphatidylglycerol (ditetradecanoyl, n-C14:0) [periplasm]
   Genes: NZ_CP075979_1_2478 or NZ_CP075979_1_535

129. Phosphatidylglycerol transport via ABC system (n-C14:1, periplasm)
   ATP [cytosol] + H2O [cytosol] + Phosphatidylglycerol (ditetradec-7-enoyl, n-C14:1) [cytosol] => ADP [cytosol] + H+ [cytosol] + Phosphate [cytosol] + Phosphatidylglycerol (ditetradec-7-enoyl, n-C14:1) [periplasm]
   Genes: NZ_CP075979_1_2478 or NZ_CP075979_1_535

130. Phosphatidylglycerol transport via ABC system (n-C16:0, periplasm)
   ATP [cytosol] + H2O [cytosol] + Phosphatidylglycerol (dihexadecanoyl, n-C16:0) [cytosol] => ADP [cytosol] + H+ [cytosol] + Phosphate [cytosol] + Phosphatidylglycerol (dihexadecanoyl, n-C16:0) [periplasm]
   Genes: NZ_CP075979_1_2478 or NZ_CP075979_1_535

131. Phosphatidylglycerol transport via ABC system (n-C16:1, periplasm)
   ATP [cytosol] + H2O [cytosol] + Phosphatidylglycerol (dihexadec-9-enoyl, n-C16:1) [cytosol] => ADP [cytosol] + H+ [cytosol] + Phosphate [cytosol] + Phosphatidylglycerol (dihexadec-9-enoyl, n-C16:1) [periplasm]
   Genes: NZ_CP075979_1_2478 or NZ_CP075979_1_535

132. Phosphatidylglycerol transport via ABC system (n-C18:0, periplasm)
   ATP [cytosol] + H2O [cytosol] + Phosphatidylglycerol (dioctadecanoyl, n-C18:0) [cytosol] => ADP [cytosol] + H+ [cytosol] + Phosphate [cytosol] + Phosphatidylglycerol (dioctadecanoyl, n-C18:0) [periplasm]
   Genes: NZ_CP075979_1_2478 or NZ_CP075979_1_535

133. Phosphatidylglycerol transport via ABC system (n-C18:1, periplasm)
   ATP [cytosol] + H2O [cytosol] + Phosphatidylglycerol (dioctadec-11-enoyl, n-C18:1) [cytosol] => ADP [cytosol] + H+ [cytosol] + Phosphate [cytosol] + Phosphatidylglycerol (dioctadec-11-enoyl, n-C18:1) [periplasm]
   Genes: NZ_CP075979_1_2478 or NZ_CP075979_1_535

134. Phosphatidylglycerophosphate transport via ABC system (n-C12:0, periplasm)
   ATP [cytosol] + H2O [cytosol] + Phosphatidylglycerophosphate (didodecanoyl, n-C12:0) [cytosol] => ADP [cytosol] + H+ [cytosol] + Phosphate [cytosol] + Phosphatidylglycerophosphate (didodecanoyl, n-C12:0) [periplasm]
   Genes: NZ_CP075979_1_2478 or NZ_CP075979_1_535

135. Phosphatidylglycerophosphate transport via ABC system (n-C14:0, periplasm)
   ATP [cytosol] + H2O [cytosol] + Phosphatidylglycerophosphate (ditetradecanoyl, n-C14:0) [cytosol] => ADP [cytosol] + H+ [cytosol] + Phosphate [cytosol] + Phosphatidylglycerophosphate (ditetradecanoyl, n-C14:0) [periplasm]
   Genes: NZ_CP075979_1_2478 or NZ_CP075979_1_535

136. Phosphatidylglycerophosphate transport via ABC system (n-C14:1, periplasm)
   ATP [cytosol] + H2O [cytosol] + Phosphatidylglycerophosphate (ditetradec-7-enoyl, n-C14:1) [cytosol] => ADP [cytosol] + H+ [cytosol] + Phosphate [cytosol] + Phosphatidylglycerophosphate (ditetradec-7-enoyl, n-C14:1) [periplasm]
   Genes: NZ_CP075979_1_2478 or NZ_CP075979_1_535

137. Phosphatidylglycerophosphate transport via ABC system (n-C16:0, periplasm)
   ATP [cytosol] + H2O [cytosol] + Phosphatidylglycerophosphate (dihexadecanoyl, n-C16:0) [cytosol] => ADP [cytosol] + H+ [cytosol] + Phosphate [cytosol] + Phosphatidylglycerophosphate (dihexadecanoyl, n-C16:0) [periplasm]
   Genes: NZ_CP075979_1_2478 or NZ_CP075979_1_535

138. Phosphatidylglycerophosphate transport via ABC system (n-C16:1, periplasm)
   ATP [cytosol] + H2O [cytosol] + Phosphatidylglycerophosphate (dihexadec-9-enoyl, n-C16:1) [cytosol] => ADP [cytosol] + H+ [cytosol] + Phosphate [cytosol] + Phosphatidylglycerophosphate (dihexadec-9-enoyl, n-C16:1) [periplasm]
   Genes: NZ_CP075979_1_2478 or NZ_CP075979_1_535

139. Phosphatidylglycerophosphate transport via ABC system (n-C18:0, periplasm)
   ATP [cytosol] + H2O [cytosol] + Phosphatidylglycerophosphate (dioctadecanoyl, n-C18:0) [cytosol] => ADP [cytosol] + H+ [cytosol] + Phosphate [cytosol] + Phosphatidylglycerophosphate (dioctadecanoyl, n-C18:0) [periplasm]
   Genes: NZ_CP075979_1_2478 or NZ_CP075979_1_535

140. Phosphatidylglycerophosphate transport via ABC system (n-C18:1, periplasm)
   ATP [cytosol] + H2O [cytosol] + Phosphatidylglycerophosphate (dioctadec-11-enoyl, n-C18:1) [cytosol] => ADP [cytosol] + H+ [cytosol] + Phosphate [cytosol] + Phosphatidylglycerophosphate (dioctadec-11-enoyl, n-C18:1) [periplasm]
   Genes: NZ_CP075979_1_2478 or NZ_CP075979_1_535

141. Protoheme transport via ABC system (periplasm), EC 3.6.3.41
   ATP [cytosol] + H2O [cytosol] + Protoheme [cytosol] => ADP [cytosol] + H+ [cytosol] + Phosphate [cytosol] + Protoheme [periplasm]
   Genes: NZ_CP075979_1_2117 and NZ_CP075979_1_2120 and NZ_CP075979_1_2121

142. Phosphate transport in via three Na+ symporter (periplasm)
   3 Sodium [periplasm] + Phosphate [periplasm] => 3 Sodium [cytosol] + Phosphate [cytosol]

143. Propanal transport via channel (periplasm)
   Propanal [cytosol] <=> Propanal [periplasm]

144. Na+/Propionate symporter (periplasm)
   Sodium [periplasm] + Propionate (n-C3:0) [periplasm] => Sodium [cytosol] + Propionate (n-C3:0) [cytosol]
   Genes: NZ_CP075979_1_212

145. L-Prolinylglycine (Pro-Gly) transport via ABC system (periplasm)
   ATP [cytosol] + H2O [cytosol] + L-Prolinylglycine [periplasm] => ADP [cytosol] + H+ [cytosol] + Phosphate [cytosol] + L-Prolinylglycine [cytosol]
   Genes: NZ_CP075979_1_2452 or (NZ_CP075979_1_2451 and NZ_CP075979_1_2452)

146. L-proline reversible transport via proton symport (periplasm)
   H+ [periplasm] + L-Proline [periplasm] <=> H+ [cytosol] + L-Proline [cytosol]

147. Na+/Proline-L symporter (periplasm)
   Sodium [periplasm] + L-Proline [periplasm] => Sodium [cytosol] + L-Proline [cytosol]
   Genes: NZ_CP075979_1_212

148. Putrescine transport via ABC system (periplasm), EC 3.6.3.31
   ATP [cytosol] + H2O [cytosol] + Putrescine [periplasm] => ADP [cytosol] + H+ [cytosol] + Phosphate [cytosol] + Putrescine [cytosol]
   Genes: NZ_CP075979_1_1431 or (NZ_CP075979_1_1430 and NZ_CP075979_1_1431) or (NZ_CP075979_1_1431 and NZ_CP075979_1_1432) or (NZ_CP075979_1_1431 and NZ_CP075979_1_2156 and NZ_CP075979_1_2157)

149. Putrescine/ornithine antiporter (periplasm)
   Ornithine [cytosol] + Putrescine [periplasm] <=> Putrescine [cytosol] + Ornithine [periplasm]

150. Arginine/ornithine antiporter (periplasm)
   Ornithine [cytosol] + L-Arginine [periplasm] <=> L-Arginine [cytosol] + Ornithine [periplasm]
   Genes: NZ_CP075979_1_196 or NZ_CP075979_1_406

151. Arginine/agmatine antiport (periplasm)
   Agmatine [cytosol] + L-Arginine [periplasm] <=> L-Arginine [cytosol] + Agmatine [periplasm]
   Genes: NZ_CP075979_1_69

152. L-arginine transport out via proton antiport (cytoplasm to periplasm)
   L-Arginine [cytosol] + H+ [periplasm] => H+ [cytosol] + L-Arginine [periplasm]

153. L-arginine transport via ABC system (periplasm), EC 3.6.3.21
   ATP [cytosol] + H2O [cytosol] + L-Arginine [periplasm] => ADP [cytosol] + L-Arginine [cytosol] + H+ [cytosol] + Phosphate [cytosol]
   Genes: NZ_CP075979_1_2281

154. Pyridoxine import
   Pyridoxine [periplasm] => Pyridoxine [cytosol]

155. Pyridoxal import
   Pyridoxal [periplasm] => Pyridoxal [cytosol]

156. D-ribose transport via ABC system (periplasm), EC 3.6.3.17
   ATP [cytosol] + H2O [cytosol] + D-Ribose [periplasm] => ADP [cytosol] + H+ [cytosol] + Phosphate [cytosol] + D-Ribose [cytosol]
   Genes: NZ_CP075979_1_1507 or NZ_CP075979_1_1741 or NZ_CP075979_1_1811 or NZ_CP075979_1_2724 or (NZ_CP075979_1_1741 and NZ_CP075979_1_2724) or (NZ_CP075979_1_1809 and NZ_CP075979_1_1811) or (NZ_CP075979_1_1810 and NZ_CP075979_1_1811) or (NZ_CP075979_1_1808 and NZ_CP075979_1_1809 and NZ_CP075979_1_1810) or (NZ_CP075979_1_1808 and NZ_CP075979_1_1810 and NZ_CP075979_1_1811) or (NZ_CP075979_1_1808 and NZ_CP075979_1_1809 and NZ_CP075979_1_1810 and NZ_CP075979_1_1811)

157. Salmochelin S4 transport via ABC system periplasm
   ATP [cytosol] + H2O [cytosol] + Salmochelin-S4 [cytosol] => ADP [cytosol] + H+ [cytosol] + Phosphate [cytosol] + Salmochelin-S4 [periplasm]
   Genes: NZ_CP075979_1_534

158. L-serine reversible transport via proton symport (periplasm)
   H+ [periplasm] + L-Serine [periplasm] <=> H+ [cytosol] + L-Serine [cytosol]

159. L-serine via sodium symport (periplasm)
   Sodium [periplasm] + L-Serine [periplasm] => Sodium [cytosol] + L-Serine [cytosol]
   Genes: NZ_CP075979_1_1150 or NZ_CP075979_1_1320

160. Sucrose transport via PEP:Pyr  (periplasm)
   Phosphoenolpyruvate [cytosol] + Sucrose [periplasm] => Pyruvate [cytosol] + Sucrose 6-phosphate [cytosol]
   Genes: NZ_CP075979_1_1696 or NZ_CP075979_1_82

161. Toluene transport via diffusion
   Toluene [periplasm] <=> Toluene [cytosol]

162. Trehalose transport via PEP:Pyr PTS (periplasm), EC 2.7.1.69
   Phosphoenolpyruvate [cytosol] + Trehalose [periplasm] => Pyruvate [cytosol] + Alpha,alpha'-Trehalose 6-phosphate [cytosol]
   Genes: NZ_CP075979_1_82 or (NZ_CP075979_1_568 and NZ_CP075979_1_82)

163. Uracil transport in via proton symport (periplasm)
   H+ [periplasm] + Uracil [periplasm] => H+ [cytosol] + Uracil [cytosol]
   Genes: NZ_CP075979_1_1666

164. Urea transport via facilitate diffusion (periplasm)
   Urea [periplasm] <=> Urea [cytosol]

165. L-valine transport via ABC system (periplasm)
   ATP [cytosol] + H2O [cytosol] + L-Valine [periplasm] => ADP [cytosol] + H+ [cytosol] + Phosphate [cytosol] + L-Valine [cytosol]
   Genes: NZ_CP075979_1_367

166. L-valine reversible transport via proton symport (periplasm)
   H+ [periplasm] + L-Valine [periplasm] <=> H+ [cytosol] + L-Valine [cytosol]
   Genes: NZ_CP075979_1_46

167. D-xylose transport via ABC system (periplasm)
   ATP [cytosol] + H2O [cytosol] + D-Xylose [periplasm] => ADP [cytosol] + H+ [cytosol] + Phosphate [cytosol] + D-Xylose [cytosol]
   Genes: NZ_CP075979_1_1742

168. L-xylulose transport in via proton symport (periplasm)
   H+ [periplasm] + L-Xylulose [periplasm] => H+ [cytosol] + L-Xylulose [cytosol]
   Genes: NZ_CP075979_1_1453 or (NZ_CP075979_1_1453 and NZ_CP075979_1_1454) or (NZ_CP075979_1_1453 and NZ_CP075979_1_1455) or (NZ_CP075979_1_1453 and NZ_CP075979_1_1454 and NZ_CP075979_1_1455)

169. Cadmium (Cd+2) transport out via proton antiport (periplasm)
   Cadmium [cytosol] + H+ [periplasm] + Potassium [periplasm] => H+ [cytosol] + Potassium [cytosol] + Cadmium [periplasm]
   Genes: NZ_CP075979_1_1080

170. Ammonium transport out via K+ antiport (periplasm)
   Potassium [cytosol] + Ammonium [periplasm] => Ammonium [cytosol] + Potassium [periplasm]

171. Cobalt transport out via proton antiporter (periplasm)
   Co2+ [cytosol] + H+ [periplasm] + Potassium [periplasm] => H+ [cytosol] + Potassium [cytosol] + Co2+ [periplasm]
   Genes: NZ_CP075979_1_1080

172. Iron(II) transport out via antiport (periplasm)
   Fe2+ [cytosol] + H+ [periplasm] + Potassium [periplasm] => H+ [cytosol] + Potassium [cytosol] + Fe2+ [periplasm]
   Genes: NZ_CP075979_1_1080

173. Iron (II) transport via ABC system (GTP) (periplasm)
   GTP [cytosol] + H2O [cytosol] + Fe2+ [periplasm] => Fe2+ [cytosol] + GDP [cytosol] + H+ [cytosol] + Phosphate [cytosol]
   Genes: NZ_CP075979_1_2313

174. H+/K+ gastric/non-gastric P-ATPase and ABC ATPase (periplasm), EC 3.6.3.12
   ATP [cytosol] + H2O [cytosol] + Potassium [periplasm] => ADP [cytosol] + Potassium [cytosol] + Phosphate [cytosol] + H+ [periplasm]
   Genes: NZ_CP075979_1_1138

175. Nickel transport out via antiport (periplasm)
   Nickel [cytosol] + H+ [periplasm] + Potassium [periplasm] => H+ [cytosol] + Potassium [cytosol] + Nickel [periplasm]
   Genes: NZ_CP075979_1_1080

176. Zinc transport out via antiport (periplasm)
   Zinc [cytosol] + H+ [periplasm] + Potassium [periplasm] => H+ [cytosol] + Potassium [cytosol] + Zinc [periplasm]
   Genes: NZ_CP075979_1_1080

177. Chromate transport via ABC system (periplasm)
   ATP [cytosol] + H2O [cytosol] + Chromate [periplasm] => ADP [cytosol] + H+ [cytosol] + Phosphate [cytosol] + Chromate [cytosol]

178. Chromate transport out via proton antiport (cytoplasm to periplasm)
   H+ [periplasm] + Chromate [cytosol] => H+ [cytosol] + Chromate [periplasm]
   Genes: NZ_CP075979_1_2428

179. L-cysteine export via ABC system (cytoplasm to periplasm), EC 3.6.3.21
   ATP [cytosol] + L-Cysteine [cytosol] + H2O [cytosol] => ADP [cytosol] + H+ [cytosol] + Phosphate [cytosol] + L-Cysteine [periplasm]
   Genes: NZ_CP075979_1_252

180. L-cysteine uptake via ABC system (periplasm), EC 3.6.3.21
   ATP [cytosol] + H2O [cytosol] + L-Cysteine [periplasm] => ADP [cytosol] + L-Cysteine [cytosol] + H+ [cytosol] + Phosphate [cytosol]
   Genes: NZ_CP075979_1_2280

181. D-arabinose transport via ABC system (periplasm)
   ATP [cytosol] + H2O [cytosol] + D Arabinose [periplasm] => ADP [cytosol] + H+ [cytosol] + Phosphate [cytosol] + D Arabinose [cytosol]

182. D-arabinose transport via proton antiport (periplasm)
   H+ [periplasm] + D Arabinose [cytosol] => H+ [cytosol] + D Arabinose [periplasm]
   Genes: NZ_CP075979_1_1807

183. D-arabinose transport via proton symport (periplasm)
   H+ [periplasm] + D Arabinose [periplasm] => H+ [cytosol] + D Arabinose [cytosol]

184. Glutathione export via ABC system (cytoplasm to periplasm)
   ATP [cytosol] + Reduced glutathione [cytosol] + H2O [cytosol] => ADP [cytosol] + H+ [cytosol] + Phosphate [cytosol] + Reduced glutathione [periplasm]
   Genes: NZ_CP075979_1_252

185. Reduced glutathione via ABC system (periplasm)
   ATP [cytosol] + H2O [cytosol] + Reduced glutathione [periplasm] => ADP [cytosol] + Reduced glutathione [cytosol] + H+ [cytosol] + Phosphate [cytosol]

186. Lactose transport via proton aniport (periplasm)
   Lactose [cytosol] + H+ [periplasm] => H+ [cytosol] + Lactose [periplasm]

187. Lactose transport via proton symport (periplasm)
   H+ [periplasm] + Lactose [periplasm] <=> H+ [cytosol] + Lactose [cytosol]

188. L-lysine transport via ABC system (periplasm), EC 3.6.3.21
   ATP [cytosol] + H2O [cytosol] + L-Lysine [periplasm] => ADP [cytosol] + H+ [cytosol] + L-Lysine [cytosol] + Phosphate [cytosol]
   Genes: NZ_CP075979_1_1493 or NZ_CP075979_1_2281

189. L-lysine transport out via proton antiport (cytoplasm to periplasm)
   L-Lysine [cytosol] + H+ [periplasm] => H+ [cytosol] + L-Lysine [periplasm]

190. Malate transport via proton symport (2 H) (periplasm)
   2 H+ [periplasm] + L-Malate [periplasm] => 2 H+ [cytosol] + L-Malate [cytosol]
   Genes: NZ_CP075979_1_1320

191. L-malate transport out via proton antiport (periplasm)
   L-Malate [cytosol] + H+ [periplasm] => H+ [cytosol] + L-Malate [periplasm]

192. Spermidine transport via ABC system (periplasm), EC 3.6.3.31
   ATP [cytosol] + H2O [cytosol] + Spermidine [periplasm] => ADP [cytosol] + H+ [cytosol] + Phosphate [cytosol] + Spermidine [cytosol]
   Genes: (NZ_CP075979_1_1431 and NZ_CP075979_1_1432) or (NZ_CP075979_1_1431 and NZ_CP075979_1_2156 and NZ_CP075979_1_2157)

193. Spermidine transport out via proton antiport (periplasm)
   Spermidine [cytosol] + H+ [periplasm] => H+ [cytosol] + Spermidine [periplasm]

194. L-threonine transport via ABC system (periplasm)
   ATP [cytosol] + H2O [cytosol] + L-Threonine [periplasm] => ADP [cytosol] + H+ [cytosol] + Phosphate [cytosol] + L-Threonine [cytosol]
   Genes: NZ_CP075979_1_367

195. L-threonine efflux transport via proton antiport (periplasm)
   L-Threonine [cytosol] + H+ [periplasm] => H+ [cytosol] + L-Threonine [periplasm]

196. L-threonine reversible transport via proton symport (periplasm)
   H+ [periplasm] + L-Threonine [periplasm] <=> H+ [cytosol] + L-Threonine [cytosol]

197. L-threonine  via sodium symport (periplasm)
   Sodium [periplasm] + L-Threonine [periplasm] => Sodium [cytosol] + L-Threonine [cytosol]
   Genes: NZ_CP075979_1_1150 or NZ_CP075979_1_1320

Subsystem: Transport, Inner Membrane